One subsystem of AGORA2 Streptococcus agalactiae BSU454, a genome-scale metabolic model of Streptococcus agalactiae BSU454, version 2.01: 8 reactions and 8 genes.

1. Alanine Racemase, EC 5.1.1.1
   L-alanine <-> D-alanine  (cytosol)
   Genes: 1105278.3.1164.peg

2. D-alanine--D-alanine ligase (EC 6.3.2.4)
   2 D-alanine + ATP -> ADP + D-Alanyl-D-alanine + H+ + phosphate  (cytosol)

3. N-Acetyl-L-Aspartate Amidohydrolase, EC 3.5.1.15
   N-acetyl-L-aspartate(2-) + H2O -> Acetate + L-aspartate  (cytosol)
   Genes: SAG0093_RS115450

4. argininosuccinate synthase, reversible, EC 6.3.4.5
   L-aspartate + ATP + L-citrulline <-> AMP + N(omega)-(L-Arginino)succinate + H+ + Diphosphate  (cytosol)
   Genes: 1105278.3.1290_23.peg

5. Argininosuccinate Lyase, EC 4.3.2.1
   N(omega)-(L-Arginino)succinate <-> L-arginine + Fumarate  (cytosol)
   Genes: 1105278.3.1289_26.peg or 1105278.3.1532_25.peg

6. asparagine synthetase, EC 6.3.1.1
   L-aspartate + ATP + Ammonium -> AMP + L-asparagine + H+ + Diphosphate  (cytosol)
   Genes: 1105278.3.346.peg

7. L-Asparagine Amidohydrolase / Cyanoamino Acid Metabolism / Nitrogen Metabolism Ec:3.5.1.1 Ec:3.5.1.38
   L-asparagine + H2O -> L-aspartate + Ammonium  (cytosol)
   Genes: 1105278.3.1169_15.peg

8. Aspartate Transaminase, EC 2.6.1.1
   2-Oxoglutarate + L-aspartate <-> L-glutamate + Oxaloacetate  (cytosol)
   Genes: 1105278.3.272.peg

Genes: 1105278.3.1164.peg, 1105278.3.1289_26.peg, 1105278.3.1532_25.peg, 1105278.3.1290_23.peg, 1105278.3.346.peg, 1105278.3.272.peg, SAG0093_RS115450, 1105278.3.1169_15.peg

Subsystem: Alanine and aspartate metabolism